The Consensus Genome-Scale Metabolic Model of Yeast (SchubertP/DeleteriousGenes): Transport [c, lp]
Organism: Saccharomyces cerevisiae S288C
35 reactions.

1. diphosphate transport, cytoplasm-lipid particle
   diphosphate [lipid particle] -> diphosphate [cytoplasm]
   MetaNetX MNXR103112

2. H+ diffusion
   H+ [cytoplasm] <-> H+ [lipid particle]
   MetaNetX MNXR100765

3. coenzyme A: cytoplasm to LP
   CoA [cytoplasm] <-> CoA [lipid particle]
   Evidence: PMID 22672422
   KEGG R00197; MetaNetX MNXR138960

4. AMP transport, cytoplasm-lipid particle
   AMP [cytoplasm] <-> AMP [lipid particle]
   MetaNetX MNXR95830

5. ATP transport, cytoplasm-lipid particle
   ATP [cytoplasm] <-> ATP [lipid particle]
   MetaNetX MNXR96140

6. diglyceride (1-16:0, 2-16:1) transport, cytoplasm-lipid particle
   diglyceride (1-16:0, 2-16:1) [cytoplasm] <-> diglyceride (1-16:0, 2-16:1) [lipid particle]

7. diglyceride (1-16:0, 2-18:1) transport, cytoplasm-lipid particle
   diglyceride (1-16:0, 2-18:1) [cytoplasm] <-> diglyceride (1-16:0, 2-18:1) [lipid particle]

8. diglyceride (1-16:1, 2-16:1) transport, cytoplasm-lipid particle
   diglyceride (1-16:1, 2-16:1) [cytoplasm] <-> diglyceride (1-16:1, 2-16:1) [lipid particle]

9. diglyceride (1-16:1, 2-18:1) transport, cytoplasm-lipid particle
   diglyceride (1-16:1, 2-18:1) [cytoplasm] <-> diglyceride (1-16:1, 2-18:1) [lipid particle]

10. diglyceride (1-18:0, 2-16:1) transport, cytoplasm-lipid particle
   diglyceride (1-18:0, 2-16:1) [cytoplasm] <-> diglyceride (1-18:0, 2-16:1) [lipid particle]

11. diglyceride (1-18:0, 2-18:1) transport, cytoplasm-lipid particle
   diglyceride (1-18:0, 2-18:1) [cytoplasm] <-> diglyceride (1-18:0, 2-18:1) [lipid particle]

12. diglyceride (1-18:1, 2-16:1) transport, cytoplasm-lipid particle
   diglyceride (1-18:1, 2-16:1) [cytoplasm] <-> diglyceride (1-18:1, 2-16:1) [lipid particle]

13. diglyceride (1-18:1, 2-18:1) transport, cytoplasm-lipid particle
   diglyceride (1-18:1, 2-18:1) [cytoplasm] <-> diglyceride (1-18:1, 2-18:1) [lipid particle]

14. lauroyl-CoA transport, cytoplasm-lipid particle
   lauroyl-CoA [cytoplasm] <-> lauroyl-CoA [lipid particle]

15. dihydroxyacetone phosphate transport, cytoplasm-lipid particle
   dihydroxyacetone phosphate [cytoplasm] <-> dihydroxyacetone phosphate [lipid particle]
   MetaNetX MNXR97366

16. docosanoyl-CoA transport, lipid particle-cytoplasm
   docosanoyl-CoA [lipid particle] <-> docosanoyl-CoA [cytoplasm]

17. ergosterol transport
   ergosterol [cytoplasm] <-> ergosterol [lipid particle]
   MetaNetX MNXR97950

18. farnesyl diphosphate transport
   farnesyl diphosphate [cytoplasm] <-> farnesyl diphosphate [lipid particle]
   MetaNetX MNXR99646

19. glycerol 3-phosphate transport, cytoplasm-lipid particle
   glycerol 3-phosphate [cytoplasm] <-> glycerol 3-phosphate [lipid particle]
   MetaNetX MNXR100308

20. glycerol transport, lipid particle-cytoplasm
   glycerol [lipid particle] <-> glycerol [cytoplasm]
   MetaNetX MNXR100343

21. H2O transport, cytoplasm-lipid particle
   H2O [cytoplasm] <-> H2O [lipid particle]
   MetaNetX MNXR98641

22. hexadecanoate (n-C16:0) transport, cytoplasm-lipid particle
   palmitate [cytoplasm] <-> palmitate [lipid particle]
   MetaNetX MNXR99101

23. hexadecenoate (n-C16:1) transport, cytoplasm-lipid particle
   palmitoleate [cytoplasm] <-> palmitoleate [lipid particle]

24. palmitoleoyl-CoA transport, cytoplasm-lipid particle
   palmitoleoyl-CoA(4-) [cytoplasm] <-> palmitoleoyl-CoA(4-) [lipid particle]

25. hexacosanoyl-CoA transport, lipid particle-cytoplasm
   hexacosanoyl-CoA [lipid particle] <-> hexacosanoyl-CoA [cytoplasm]
   MetaNetX MNXR124347

26. NADP(+) transport, cytoplasm-lipid particle
   NADP(+) [cytoplasm] <-> NADP(+) [lipid particle]
   MetaNetX MNXR101896

27. NADPH transport, cytoplasm-lipid particle
   NADPH [cytoplasm] <-> NADPH [lipid particle]
   MetaNetX MNXR101894

28. octadecanoate (n-C18:0) transport, cytoplasm-lipid particle
   stearate [cytoplasm] <-> stearate [lipid particle]
   MetaNetX MNXR99109

29. oleoyl-CoA transport, cytoplasm-lipid particle
   oleoyl-CoA [cytoplasm] <-> oleoyl-CoA [lipid particle]
   MetaNetX MNXR128426

30. octadecenoate (n-C18:1) transport, cytoplasm-lipid particle
   oleate [cytoplasm] <-> oleate [lipid particle]
   MetaNetX MNXR99110

31. palmitoyl-CoA transport, cytoplasm-lipid particle
   palmitoyl-CoA [cytoplasm] <-> palmitoyl-CoA [lipid particle]
   MetaNetX MNXR103046

32. stearoyl-CoA transport, cytoplasm-lipid particle
   stearoyl-CoA [cytoplasm] <-> stearoyl-CoA [lipid particle]
   MetaNetX MNXR104598

33. myristoyl-CoA transport, cytoplasm-lipid particle
   myristoyl-CoA [cytoplasm] <-> myristoyl-CoA [lipid particle]

34. tetracosanoyl-CoA transport, lipid particle-cytoplasm
   tetracosanoyl-CoA [lipid particle] <-> tetracosanoyl-CoA [cytoplasm]
   MetaNetX MNXR137463

35. isopentenyl diphosphate transport
   isopentenyl diphosphate [cytoplasm] <-> isopentenyl diphosphate [lipid particle]